blankName (saracardoso/Metabolic_Models): Transport reactions (part 6 of 21)
Organism: Homo sapiens
4034 reactions and 586 genes.

- homoserine [extracellular] + Na+ [extracellular] + tyrosine [cytosol] => homoserine [cytosol] + Na+ [cytosol] + tyrosine [extracellular]. MAR05804, encoded by SLC7A6. PMID 14770309, 14770310. Closed in the default model.
- homoserine [cytosol] + Na+ [extracellular] + tryptophan [extracellular] => homoserine [extracellular] + Na+ [cytosol] + tryptophan [cytosol]. MAR05675, encoded by SLC7A6 or SLC7A5. PMID 14770309, 14770310. Closed in the default model.
- homoserine [extracellular] + leucine [cytosol] + Na+ [extracellular] => homoserine [cytosol] + leucine [extracellular] + Na+ [cytosol]. MAR05806, encoded by SLC7A6. PMID 14770309, 14770310. Closed in the default model.
- homoserine [cytosol] + Na+ [extracellular] + phenylalanine [extracellular] => homoserine [extracellular] + Na+ [cytosol] + phenylalanine [cytosol]. MAR05690, encoded by SLC7A6. PMID 14770309, 14770310. Closed in the default model.
- homoserine [extracellular] + Na+ [extracellular] + proline [cytosol] => homoserine [cytosol] + Na+ [cytosol] + proline [extracellular]. MAR05807, encoded by SLC7A6. PMID 14770309, 14770310. Closed in the default model.
- homoserine [cytosol] + Na+ [extracellular] + tyrosine [extracellular] => homoserine [extracellular] + Na+ [cytosol] + tyrosine [cytosol]. MAR05705, encoded by SLC7A6. PMID 14770309, 14770310. Closed in the default model.
- homoserine [extracellular] + Na+ [extracellular] + valine [cytosol] => homoserine [cytosol] + Na+ [cytosol] + valine [extracellular]. MAR05809, encoded by SLC7A6. PMID 14770309, 14770310. Closed in the default model.
- homoserine [cytosol] + leucine [extracellular] + Na+ [extracellular] => homoserine [extracellular] + leucine [cytosol] + Na+ [cytosol]. MAR05735, encoded by SLC7A6. PMID 14770309, 14770310. Closed in the default model.
- homoserine [extracellular] + Na+ [extracellular] + threonine [cytosol] => homoserine [cytosol] + Na+ [cytosol] + threonine [extracellular]. MAR05810, encoded by SLC7A6. PMID 14770309, 14770310. Closed in the default model.
- homoserine [cytosol] + Na+ [extracellular] + proline [extracellular] => homoserine [extracellular] + Na+ [cytosol] + proline [cytosol]. MAR05750, encoded by SLC7A6. PMID 14770309, 14770310. Closed in the default model.
- homoserine [extracellular] + isoleucine [cytosol] + Na+ [extracellular] => homoserine [cytosol] + isoleucine [extracellular] + Na+ [cytosol]. MAR05811, encoded by SLC7A6. PMID 14770309, 14770310. Closed in the default model.
- homoserine [cytosol] + Na+ [extracellular] + valine [extracellular] => homoserine [extracellular] + Na+ [cytosol] + valine [cytosol]. MAR05780, encoded by SLC7A6. PMID 14770309, 14770310. Closed in the default model.
- homoserine [extracellular] + lysine [cytosol] + Na+ [extracellular] => homoserine [cytosol] + lysine [extracellular] + Na+ [cytosol]. MAR05897, encoded by SLC7A6. PMID 14770309, 14770310. Closed in the default model.
- homoserine [cytosol] + Na+ [extracellular] + threonine [extracellular] => homoserine [extracellular] + Na+ [cytosol] + threonine [cytosol]. MAR05795, encoded by SLC7A6. PMID 14770309, 14770310. Closed in the default model.
- homoserine [extracellular] + Na+ [extracellular] + ornithine [cytosol] => homoserine [cytosol] + Na+ [cytosol] + ornithine [extracellular]. MAR05899, encoded by SLC7A6. PMID 14770309, 14770310. Closed in the default model.
- homoserine [cytosol] + isoleucine [extracellular] + Na+ [extracellular] => homoserine [extracellular] + isoleucine [cytosol] + Na+ [cytosol]. MAR05826, encoded by SLC7A6. PMID 14770309, 14770310. Closed in the default model.
- homoserine [extracellular] + Na+ [extracellular] => homoserine [cytosol] + Na+ [cytosol]. MAR06379, encoded by SLC7A2 or SLC7A1 or SLC7A3. PMID 12845534, 10823827, 11452978, 15632147. Closed in the default model.
- homoserine [cytosol] + lysine [extracellular] => homoserine [extracellular] + lysine [cytosol]. MAR05921, encoded by SLC7A9 and SLC7A6 and SLC3A1. PMID 14770309, 14770310. Closed in the default model.
- H+ [cytosol] + homoserine [extracellular] + Na+ [extracellular] => H+ [extracellular] + homoserine [cytosol] + Na+ [cytosol]. MAR06383, encoded by SLC7A2 or SLC7A1 or SLC7A3. PMID 12845534. Closed in the default model.
- homoserine [cytosol] + ornithine [extracellular] => homoserine [extracellular] + ornithine [cytosol]. MAR05953, encoded by SLC7A9 and SLC7A6 and SLC3A1. PMID 14770309, 14770310. Closed in the default model.
- Na+ [extracellular] + ornithine [cytosol] + serine [extracellular] => Na+ [cytosol] + ornithine [extracellular] + serine [cytosol]. MAR05844, encoded by SLC7A6. PMID 14770309, 14770310. Closed in the default model.
- ornithine [extracellular] => ornithine [cytosol]. MAR05094, encoded by SLC7A2 or SLC38A4 or SLC7A1 or SLC7A3. PMID 14770310, 11004451, 15465786, 16082501, 17466261, 7718542, 10049700, 10072483, 10391915, 10574970, 11311135, 11389679, 11557028, 11564694, 11742812, 11827462, 12117417, 12824232, 14574404, 7690540, 9751058, 9759917, 12883891, 16288981, 1904693, 4424190, 6432599, 9868191.
- methionine [extracellular] + Na+ [extracellular] + ornithine [cytosol] => methionine [cytosol] + Na+ [cytosol] + ornithine [extracellular]. MAR05849, encoded by SLC7A6. PMID 14770309, 14770310. Closed in the default model.
- methionine [cytosol] => methionine [extracellular]. MAR05073, encoded by (SLC7A8 and SLC3A2) or SLC7A2 or SLC7A5 or SLC36A1 or SLC7A1 or SLC43A1 or SLC7A7 or SLC7A3 or SLC43A2. PMID 12930836, 16288981, 911815, 10049700, 10574970, 11389679, 11557028, 11564694, 12824232, 14574404. Closed in the default model.
- methionine [extracellular] + Na+ [extracellular] => methionine [cytosol] + Na+ [cytosol]. MAR05324, encoded by SLC6A15 or SLC38A1 or SLC38A2 or SLC38A4 or SLC6A19 or SLC22A5 or SLC6A14. PMID 12845534. Closed in the default model.
- methionine [cytosol] + serine [extracellular] <=> methionine [extracellular] + serine [cytosol]. MAR05500, encoded by SLC7A5. PMID 14770309, 14770310.
- methionine [cytosol] + tryptophan [extracellular] <=> methionine [extracellular] + tryptophan [cytosol]. MAR05512, encoded by SLC7A5. PMID 14770309, 14770310.
- methionine [cytosol] + phenylalanine [extracellular] <=> methionine [extracellular] + phenylalanine [cytosol]. MAR05513, encoded by SLC7A5. PMID 14770309, 14770310.
- methionine [cytosol] + tyrosine [extracellular] <=> methionine [extracellular] + tyrosine [cytosol]. MAR05514, encoded by SLC7A5. PMID 14770309, 14770310.
- leucine [cytosol] + methionine [extracellular] <=> leucine [extracellular] + methionine [cytosol]. MAR05516, encoded by SLC7A5 and SLC3A2. PMID 14770309, 14770310.
- leucine [extracellular] + Na+ [extracellular] => leucine [cytosol] + Na+ [cytosol]. MAR05315, encoded by SLC7A2 or SLC6A15 or SLC38A1 or SLC38A2 or SLC38A4 or SLC7A1 or SLC7A3 or SLC3A2 or SLC6A19 or SLC6A14. PMID 12930836, 17322374. Closed in the default model.
- leucine [cytosol] => leucine [extracellular]. MAR05085, encoded by (SLC7A8 and SLC3A2) or SLC7A2 or SLC7A5 or SLC36A1 or SLC7A1 or SLC43A1 or SLC7A7 or SLC7A3 or SLC43A2. PMID 12930836, 16288981, 911815, 10049700, 10574970, 11389679, 11557028, 11564694, 12824232, 14574404. Closed in the default model.
- leucine [cytosol] + serine [extracellular] <=> leucine [extracellular] + serine [cytosol]. MAR05505, encoded by SLC7A5. PMID 14770309, 14770310.
- leucine [cytosol] + tryptophan [extracellular] <=> leucine [extracellular] + tryptophan [cytosol]. MAR05526, encoded by SLC7A5. PMID 14770309, 14770310.
- leucine [cytosol] + tyrosine [extracellular] <=> leucine [extracellular] + tyrosine [cytosol]. MAR05543, encoded by SLC7A5. PMID 14770309, 14770310.
- leucine [cytosol] + proline [extracellular] <=> leucine [extracellular] + proline [cytosol]. MAR05557, encoded by SLC7A5. PMID 14770309, 14770310.
- leucine [cytosol] + valine [extracellular] <=> leucine [extracellular] + valine [cytosol]. MAR05559, encoded by SLC7A5. PMID 14770309, 14770310.
- leucine [cytosol] + threonine [extracellular] <=> leucine [extracellular] + threonine [cytosol]. MAR05560, encoded by SLC7A5. PMID 14770309, 14770310.
- leucine [extracellular] + Na+ [extracellular] + serine [cytosol] => leucine [cytosol] + Na+ [cytosol] + serine [extracellular]. MAR05725, encoded by SLC7A6. PMID 14770309, 14770310. Closed in the default model.
- leucine [cytosol] + phenylalanine [extracellular] => leucine [extracellular] + phenylalanine [cytosol]. MAR05535, encoded by SLC7A5 or ABCA1. PMID 14770309, 14770310. Closed in the default model.
- leucine [extracellular] + methionine [cytosol] + Na+ [extracellular] => leucine [cytosol] + methionine [extracellular] + Na+ [cytosol]. MAR05726, encoded by SLC7A6. PMID 14770309, 14770310. Closed in the default model.
- leucine [cytosol] + Na+ [extracellular] + serine [extracellular] => leucine [extracellular] + Na+ [cytosol] + serine [cytosol]. MAR05640, encoded by SLC7A6 or SLC7A5. PMID 14770309, 14770310. Closed in the default model.
- leucine [extracellular] + Na+ [extracellular] + tryptophan [cytosol] => leucine [cytosol] + Na+ [cytosol] + tryptophan [extracellular]. MAR05727, encoded by SLC7A6. PMID 14770309, 14770310. Closed in the default model.
- leucine [cytosol] + methionine [extracellular] + Na+ [extracellular] => leucine [extracellular] + methionine [cytosol] + Na+ [cytosol]. MAR05655, encoded by SLC7A6 or SLC7A5. PMID 14770309, 14770310. Closed in the default model.
- leucine [extracellular] + Na+ [extracellular] + phenylalanine [cytosol] => leucine [cytosol] + Na+ [cytosol] + phenylalanine [extracellular]. MAR05728, encoded by SLC7A6. PMID 14770309, 14770310. Closed in the default model.
- leucine [cytosol] + Na+ [extracellular] + tryptophan [extracellular] => leucine [extracellular] + Na+ [cytosol] + tryptophan [cytosol]. MAR05670, encoded by SLC7A6 or SLC7A5. PMID 14770309, 14770310. Closed in the default model.
- leucine [extracellular] + Na+ [extracellular] + tyrosine [cytosol] => leucine [cytosol] + Na+ [cytosol] + tyrosine [extracellular]. MAR05729, encoded by SLC7A6. PMID 14770309, 14770310. Closed in the default model.
- leucine [cytosol] + Na+ [extracellular] + phenylalanine [extracellular] => leucine [extracellular] + Na+ [cytosol] + phenylalanine [cytosol]. MAR05685, encoded by SLC7A6. PMID 14770309, 14770310. Closed in the default model.
- leucine [extracellular] + Na+ [extracellular] + proline [cytosol] => leucine [cytosol] + Na+ [cytosol] + proline [extracellular]. MAR05731, encoded by SLC7A6. PMID 14770309, 14770310. Closed in the default model.
- leucine [cytosol] + Na+ [extracellular] + tyrosine [extracellular] => leucine [extracellular] + Na+ [cytosol] + tyrosine [cytosol]. MAR05700, encoded by SLC7A6. PMID 14770309, 14770310. Closed in the default model.
- leucine [extracellular] + Na+ [extracellular] + valine [cytosol] => leucine [cytosol] + Na+ [cytosol] + valine [extracellular]. MAR05733, encoded by SLC7A6. PMID 14770309, 14770310. Closed in the default model.
- leucine [cytosol] + Na+ [extracellular] + proline [extracellular] => leucine [extracellular] + Na+ [cytosol] + proline [cytosol]. MAR05746, encoded by SLC7A6. PMID 14770309, 14770310. Closed in the default model.
- leucine [extracellular] + Na+ [extracellular] + threonine [cytosol] => leucine [cytosol] + Na+ [cytosol] + threonine [extracellular]. MAR05734, encoded by SLC7A6. PMID 14770309, 14770310. Closed in the default model.
- leucine [cytosol] + Na+ [extracellular] + valine [extracellular] => leucine [extracellular] + Na+ [cytosol] + valine [cytosol]. MAR05776, encoded by SLC7A6. PMID 14770309, 14770310. Closed in the default model.
- isoleucine [cytosol] + leucine [extracellular] + Na+ [extracellular] => isoleucine [extracellular] + leucine [cytosol] + Na+ [cytosol]. MAR05736, encoded by SLC7A6. PMID 14770309, 14770310. Closed in the default model.
- isoleucine [extracellular] + Na+ [extracellular] + serine [cytosol] => isoleucine [cytosol] + Na+ [cytosol] + serine [extracellular]. MAR05815, encoded by SLC7A6. PMID 14770309, 14770310. Closed in the default model.
- isoleucine [cytosol] + tryptophan [extracellular] => isoleucine [extracellular] + tryptophan [cytosol]. MAR05532, encoded by SLC7A5 or ABCA1. PMID 14770309, 14770310. Closed in the default model.
- isoleucine [extracellular] + methionine [cytosol] + Na+ [extracellular] => isoleucine [cytosol] + methionine [extracellular] + Na+ [cytosol]. MAR05816, encoded by SLC7A6. PMID 14770309, 14770310. Closed in the default model.
- isoleucine [cytosol] + phenylalanine [extracellular] => isoleucine [extracellular] + phenylalanine [cytosol]. MAR05541, encoded by SLC7A5 or ABCA1. PMID 14770309, 14770310. Closed in the default model.
- isoleucine [extracellular] + Na+ [extracellular] + tryptophan [cytosol] => isoleucine [cytosol] + Na+ [cytosol] + tryptophan [extracellular]. MAR05817, encoded by SLC7A6. PMID 14770309, 14770310. Closed in the default model.
- isoleucine [cytosol] + Na+ [extracellular] + serine [extracellular] => isoleucine [extracellular] + Na+ [cytosol] + serine [cytosol]. MAR05646, encoded by SLC7A6 or SLC7A5. PMID 14770309, 14770310. Closed in the default model.
- isoleucine [extracellular] + Na+ [extracellular] + phenylalanine [cytosol] => isoleucine [cytosol] + Na+ [cytosol] + phenylalanine [extracellular]. MAR05818, encoded by SLC7A6. PMID 14770309, 14770310. Closed in the default model.
- isoleucine [cytosol] + methionine [extracellular] + Na+ [extracellular] => isoleucine [extracellular] + methionine [cytosol] + Na+ [cytosol]. MAR05661, encoded by SLC7A6 or SLC7A5. PMID 14770309, 14770310. Closed in the default model.
- isoleucine [extracellular] + Na+ [extracellular] + tyrosine [cytosol] => isoleucine [cytosol] + Na+ [cytosol] + tyrosine [extracellular]. MAR05819, encoded by SLC7A6. PMID 14770309, 14770310. Closed in the default model.
- isoleucine [cytosol] + Na+ [extracellular] + tryptophan [extracellular] => isoleucine [extracellular] + Na+ [cytosol] + tryptophan [cytosol]. MAR05676, encoded by SLC7A6 or SLC7A5. PMID 14770309, 14770310. Closed in the default model.
- isoleucine [extracellular] + leucine [cytosol] + Na+ [extracellular] => isoleucine [cytosol] + leucine [extracellular] + Na+ [cytosol]. MAR05821, encoded by SLC7A6. PMID 14770309, 14770310. Closed in the default model.
- isoleucine [cytosol] + Na+ [extracellular] + phenylalanine [extracellular] => isoleucine [extracellular] + Na+ [cytosol] + phenylalanine [cytosol]. MAR05691, encoded by SLC7A6. PMID 14770309, 14770310. Closed in the default model.
- isoleucine [extracellular] + Na+ [extracellular] + proline [cytosol] => isoleucine [cytosol] + Na+ [cytosol] + proline [extracellular]. MAR05822, encoded by SLC7A6. PMID 14770309, 14770310. Closed in the default model.
- isoleucine [cytosol] + Na+ [extracellular] + tyrosine [extracellular] => isoleucine [extracellular] + Na+ [cytosol] + tyrosine [cytosol]. MAR05706, encoded by SLC7A6. PMID 14770309, 14770310. Closed in the default model.
- isoleucine [extracellular] + Na+ [extracellular] + valine [cytosol] => isoleucine [cytosol] + Na+ [cytosol] + valine [extracellular]. MAR05824, encoded by SLC7A6. PMID 14770309, 14770310. Closed in the default model.
- isoleucine [cytosol] + Na+ [extracellular] + proline [extracellular] => isoleucine [extracellular] + Na+ [cytosol] + proline [cytosol]. MAR05751, encoded by SLC7A6. PMID 14770309, 14770310. Closed in the default model.
- isoleucine [extracellular] + Na+ [extracellular] + threonine [cytosol] => isoleucine [cytosol] + Na+ [cytosol] + threonine [extracellular]. MAR05825, encoded by SLC7A6. PMID 14770309, 14770310. Closed in the default model.
- isoleucine [cytosol] + Na+ [extracellular] + valine [extracellular] => isoleucine [extracellular] + Na+ [cytosol] + valine [cytosol]. MAR05781, encoded by SLC7A6. PMID 14770309, 14770310. Closed in the default model.
- isoleucine [extracellular] + lysine [cytosol] + Na+ [extracellular] => isoleucine [cytosol] + lysine [extracellular] + Na+ [cytosol]. MAR05902, encoded by SLC7A6. PMID 14770309, 14770310. Closed in the default model.
- isoleucine [cytosol] + Na+ [extracellular] + threonine [extracellular] => isoleucine [extracellular] + Na+ [cytosol] + threonine [cytosol]. MAR05796, encoded by SLC7A6. PMID 14770309, 14770310. Closed in the default model.
- isoleucine [extracellular] + Na+ [extracellular] + ornithine [cytosol] => isoleucine [cytosol] + Na+ [cytosol] + ornithine [extracellular]. MAR05904, encoded by SLC7A6. PMID 14770309, 14770310. Closed in the default model.
- isoleucine [cytosol] + lysine [extracellular] => isoleucine [extracellular] + lysine [cytosol]. MAR05922, encoded by SLC7A9 and SLC7A6 and SLC3A1. PMID 14770309, 14770310. Closed in the default model.
- chloride [extracellular] + isoleucine [extracellular] + 2 Na+ [extracellular] => chloride [cytosol] + isoleucine [cytosol] + 2 Na+ [cytosol]. MAR09594, encoded by SLC6A9 or SLC6A14. Closed in the default model.
- isoleucine [cytosol] + ornithine [extracellular] => isoleucine [extracellular] + ornithine [cytosol]. MAR05954, encoded by SLC7A9 and SLC7A6 and SLC3A1. PMID 14770309, 14770310. Closed in the default model.
- chloride [extracellular] + isoleucine [extracellular] + Na+ [extracellular] => chloride [cytosol] + isoleucine [cytosol] + Na+ [cytosol]. Iso-Leucine Transport by B0At3, encoded by CLTRN and SLC6A18. Closed in the default model.
- histidine [extracellular] + isoleucine [cytosol] => histidine [cytosol] + isoleucine [extracellular]. MAR05970, encoded by SLC7A9 and SLC7A6 and SLC3A1. PMID 14770309, 14770310. Closed in the default model.
- histidine [cytosol] + H+ [inner mitochondria] => H+ [mitochondria] + histidine [mitochondria]. MAR06325, encoded by SLC25A2. Closed in the default model.
- citrulline [cytosol] + histidine [mitochondria] + H+ [inner mitochondria] => citrulline [mitochondria] + H+ [mitochondria] + histidine [cytosol]. MAR06315, encoded by SLC25A2. PMID 14598172. Closed in the default model.
- citrulline [mitochondria] + lysine [cytosol] + H+ [inner mitochondria] => citrulline [cytosol] + H+ [mitochondria] + lysine [mitochondria]. MAR06306, encoded by SLC25A2. PMID 14598172. Closed in the default model.
- citrulline [cytosol] + H+ [cytosol] + lysine [mitochondria] => citrulline [mitochondria] + H+ [mitochondria] + lysine [cytosol]. MAR06305, encoded by SLC25A2. PMID 14598172. Closed in the default model.
- citrulline [mitochondria] + ornithine [cytosol] + H+ [inner mitochondria] => citrulline [cytosol] + H+ [mitochondria] + ornithine [mitochondria]. MAR06317, encoded by SLC25A15 or SLC25A2. PMID 14598172. Closed in the default model.
- citrulline [cytosol] + H+ [cytosol] + ornithine [mitochondria] => citrulline [mitochondria] + H+ [mitochondria] + ornithine [cytosol]. MAR06318, encoded by SLC25A15 or SLC25A2. PMID 14598172. Closed in the default model.
- citrulline [mitochondria] + H+ [inner mitochondria] => citrulline [cytosol] + H+ [mitochondria]. MAR06327, encoded by SLC25A15 or SLC25A2. PMID 14598172, 8132483. Closed in the default model.
- citrulline [cytosol] + ornithine [extracellular] => citrulline [extracellular] + ornithine [cytosol]. Amino Acid-Polyamine-Organocation (Apc) Tcdb:2.A.3.8.15, encoded by SLC7A9. PMID 14770309, 14770310. Closed in the default model.
- Na+ [extracellular] + ornithine [cytosol] + tryptophan [extracellular] => Na+ [cytosol] + ornithine [extracellular] + tryptophan [cytosol]. MAR05854, encoded by SLC7A6. PMID 14770309, 14770310. Closed in the default model.
- lysine [cytosol] + ornithine [extracellular] => lysine [extracellular] + ornithine [cytosol]. MAR05579, encoded by SLC7A6 or SLC7A5. PMID 14770309, 14770310. Closed in the default model.
- lysine [extracellular] => lysine [cytosol]. MAR05071, encoded by SLC7A2 or SLC38A4 or SLC7A1 or SLC7A3. PMID 17466261, 7718542, 10049700, 10072483, 10391915, 10574970, 11004451, 11311135, 11389679, 11557028, 11564694, 11742812, 11827462, 12117417, 12824232, 14574404, 14770310, 7690540, 9751058, 9759917, 12883891, 16288981, 1904693, 4424190, 6432599, 9868191, 15465786, 16082501.
- lysine [cytosol] + Na+ [extracellular] + serine [extracellular] => lysine [extracellular] + Na+ [cytosol] + serine [cytosol]. MAR05842, encoded by SLC7A6 or SLC3A1 or SLC7A7. PMID 14770309, 14770310. Closed in the default model.
- lysine [extracellular] + serine [cytosol] => lysine [cytosol] + serine [extracellular]. MAR05910, encoded by SLC7A9 and SLC7A6 and SLC3A1. PMID 14770309, 14770310. Closed in the default model.
- lysine [cytosol] + methionine [extracellular] + Na+ [extracellular] => lysine [extracellular] + methionine [cytosol] + Na+ [cytosol]. MAR05847, encoded by SLC7A6. PMID 14770309, 14770310. Closed in the default model.
- lysine [extracellular] + methionine [cytosol] => lysine [cytosol] + methionine [extracellular]. MAR05911, encoded by SLC7A9 and SLC7A6 and SLC3A1. PMID 14770309, 14770310. Closed in the default model.
- lysine [cytosol] + Na+ [extracellular] + tryptophan [extracellular] => lysine [extracellular] + Na+ [cytosol] + tryptophan [cytosol]. MAR05852, encoded by SLC7A6. PMID 14770309, 14770310. Closed in the default model.
- lysine [extracellular] + tryptophan [cytosol] => lysine [cytosol] + tryptophan [extracellular]. MAR05912, encoded by SLC7A9 and SLC7A6 and SLC3A1. PMID 14770309, 14770310. Closed in the default model.
- lysine [cytosol] + Na+ [extracellular] + phenylalanine [extracellular] => lysine [extracellular] + Na+ [cytosol] + phenylalanine [cytosol]. MAR05857, encoded by SLC7A6. PMID 14770309, 14770310. Closed in the default model.
- lysine [extracellular] + phenylalanine [cytosol] => lysine [cytosol] + phenylalanine [extracellular]. MAR05913, encoded by SLC7A9 and SLC7A6 and SLC3A1. PMID 14770309, 14770310. Closed in the default model.
- lysine [cytosol] + Na+ [extracellular] + tyrosine [extracellular] => lysine [extracellular] + Na+ [cytosol] + tyrosine [cytosol]. MAR05862, encoded by SLC7A6. PMID 14770309, 14770310. Closed in the default model.
- lysine [extracellular] + tyrosine [cytosol] => lysine [cytosol] + tyrosine [extracellular]. MAR05914, encoded by SLC7A9 and SLC7A6 and SLC3A1. PMID 14770309, 14770310. Closed in the default model.
- leucine [extracellular] + lysine [cytosol] + Na+ [extracellular] => leucine [cytosol] + lysine [extracellular] + Na+ [cytosol]. MAR05872, encoded by SLC7A6. PMID 14770309, 14770310. Closed in the default model.
- leucine [cytosol] + Na+ [extracellular] + threonine [extracellular] => leucine [extracellular] + Na+ [cytosol] + threonine [cytosol]. MAR05791, encoded by SLC7A6. PMID 14770309, 14770310. Closed in the default model.
- leucine [extracellular] + Na+ [extracellular] + ornithine [cytosol] => leucine [cytosol] + Na+ [cytosol] + ornithine [extracellular]. MAR05874, encoded by SLC7A6. PMID 14770309, 14770310. Closed in the default model.
- leucine [cytosol] + lysine [extracellular] => leucine [extracellular] + lysine [cytosol]. MAR05916, encoded by SLC7A9 and SLC7A6 and SLC3A1. PMID 14770309, 14770310. Closed in the default model.
- chloride [extracellular] + leucine [extracellular] + 2 Na+ [extracellular] => chloride [cytosol] + leucine [cytosol] + 2 Na+ [cytosol]. MAR09595, encoded by SLC6A9 or SLC6A14. Closed in the default model.
- leucine [cytosol] + ornithine [extracellular] => leucine [extracellular] + ornithine [cytosol]. MAR05948, encoded by SLC7A9 and SLC7A6 and SLC3A1. PMID 14770309, 14770310. Closed in the default model.
- arginine [cytosol] + H+ [extracellular] + leucine [extracellular] => arginine [extracellular] + H+ [cytosol] + leucine [cytosol]. Transport of Leucine by Y+Lat1 Or Y+Lat2 with Symporter of H, encoded by (SLC7A6 and SLC3A2) or (SLC7A7 and SLC3A2). PMID 11546643, 18195088.
- leucine [cytosol] + H+ [inner mitochondria] => H+ [mitochondria] + leucine [mitochondria]. MAR05109, no gene assigned. Closed in the default model.
- leucine [cytosol] <=> leucine [mitochondria]. Transport of L-Leucine, Mitochondrial (EC 1.1.1.28), no gene assigned. PMID 11004451.
- L-dopa [extracellular] + leucine [cytosol] => L-dopa [cytosol] + leucine [extracellular]. Transport of 3, 4-Dihydroxy-L-Phenylalanine by Lat1 in Association with 4F2Hc, Across the Apical Surface of the Membranes, encoded by SLC7A5 and SLC3A2. PMID 19035290, 12634921, 11901210.
- L-dopa [cytosol] <=> L-dopa [extracellular]. MAR08081, encoded by SLC16A10.
- leucine [cytosol] + kynurenine [extracellular] <=> kynurenine [cytosol] + leucine [extracellular]. Transport of L-Kynurenine (EC 5.1.3.1), encoded by SLC43A1.
- kynurenine [extracellular] <=> kynurenine [cytosol]. Transport of L-Kynurenine, encoded by SLC43A1 or SLC43A2.
- chloride [extracellular] + leucine [extracellular] + Na+ [extracellular] => chloride [cytosol] + leucine [cytosol] + Na+ [cytosol]. Leucine Transport by B0At3, encoded by CLTRN and SLC6A18. Closed in the default model.
- cystine [extracellular] + leucine [cytosol] => cystine [cytosol] + leucine [extracellular]. Transport of L-Cystine in Exchange of L-Leucine by B0, +At Transporter, encoded by SLC7A9 and SLC3A1. PMID 10958334, 19184091, 18195088, 11546643. Closed in the default model.
- leucine [cytosol] + 3-O-methyldopa [extracellular] <=> 3-O-methyldopa [cytosol] + leucine [extracellular]. Transport of 3-O-Methyldopa, no gene assigned. PMID 2095572.
- 3-O-methyldopa [cytosol] => 3-O-methyldopa [mitochondria]. Transport of 3-Methoxy-Tyrosine into Mitochondrial, no gene assigned. Closed in the default model.
- H2O + Leucylleucine <=> 2 leucine in the cytosol. Hydrolysis of Leucylleucine, encoded by LAP3. PMID 1908238, 1931152.
- leucine [cytosol] + 3-Methylhistidine [extracellular] => leucine [extracellular] + 3-Methylhistidine [cytosol]. Transport of Methyl-Histidine by System L Transport (Lat1) (EC 3.1.1.4), no gene assigned. PMID 2506342. Closed in the default model.
- Na+ [cytosol] + 3-Methylhistidine [cytosol] <=> Na+ [extracellular] + 3-Methylhistidine [extracellular]. Transport of Methyl-Histidine by System N Transport (EC 3.1.1.4), no gene assigned. PMID 2506342.
- phenylalanine [cytosol] + 3-Methylhistidine [extracellular] => phenylalanine [extracellular] + 3-Methylhistidine [cytosol]. Transport of Methyl-Histidine by System L Transport (Lat2) (EC 3.1.1.4), no gene assigned. PMID 2506342. Closed in the default model.
- Na+ [extracellular] + phenylalanine [extracellular] => Na+ [cytosol] + phenylalanine [cytosol]. MAR05319, encoded by SLC7A2 or SLC38A1 or SLC38A2 or SLC38A4 or SLC7A1 or SLC7A3 or SLC6A19 or SLC6A14. Closed in the default model.
- phenylalanine [cytosol] => phenylalanine [extracellular]. MAR05082, encoded by (SLC7A8 and SLC3A2) or SLC7A2 or SLC7A5 or SLC16A10 or SLC36A1 or SLC7A1 or SLC43A1 or SLC7A7 or SLC7A3 or SLC43A2. PMID 12930836, 16288981, 911815, 10049700, 10574970, 11389679, 11557028, 11564694, 12824232, 14574404. Closed in the default model.
- phenylalanine [cytosol] + serine [extracellular] <=> phenylalanine [extracellular] + serine [cytosol]. MAR05502, encoded by SLC7A5. PMID 14770309, 14770310.
- phenylalanine [cytosol] + tryptophan [extracellular] <=> phenylalanine [extracellular] + tryptophan [cytosol]. MAR05523, encoded by SLC7A5. PMID 14770309, 14770310.
- Na+ [extracellular] + phenylalanine [extracellular] + serine [cytosol] => Na+ [cytosol] + phenylalanine [cytosol] + serine [extracellular]. MAR05680, encoded by SLC7A6. PMID 14770309, 14770310. Closed in the default model.
- phenylalanine [cytosol] + tyrosine [extracellular] => phenylalanine [extracellular] + tyrosine [cytosol]. MAR05533, encoded by SLC7A5 or ABCA1. PMID 14770309, 14770310. Closed in the default model.
- methionine [cytosol] + Na+ [extracellular] + phenylalanine [extracellular] => methionine [extracellular] + Na+ [cytosol] + phenylalanine [cytosol]. MAR05681, encoded by SLC7A6. PMID 14770309, 14770310. Closed in the default model.
- methionine [cytosol] + proline [extracellular] <=> methionine [extracellular] + proline [cytosol]. MAR05517, encoded by SLC7A5. PMID 14770309, 14770310.
- methionine [cytosol] + valine [extracellular] <=> methionine [extracellular] + valine [cytosol]. MAR05519, encoded by SLC7A5. PMID 14770309, 14770310.
- methionine [cytosol] + threonine [extracellular] <=> methionine [extracellular] + threonine [cytosol]. MAR05520, encoded by SLC7A5. PMID 14770309, 14770310.
- methionine [extracellular] + Na+ [extracellular] + serine [cytosol] => methionine [cytosol] + Na+ [cytosol] + serine [extracellular]. MAR05650, encoded by SLC7A6 or SLC7A5. PMID 14770309, 14770310. Closed in the default model.
- methionine [cytosol] + Na+ [extracellular] + serine [extracellular] => methionine [extracellular] + Na+ [cytosol] + serine [cytosol]. MAR05635, encoded by SLC7A6 or SLC7A5. PMID 14770309, 14770310. Closed in the default model.
- methionine [extracellular] + Na+ [extracellular] + tryptophan [cytosol] => methionine [cytosol] + Na+ [cytosol] + tryptophan [extracellular]. MAR05651, encoded by SLC7A6 or SLC7A5. PMID 14770309, 14770310. Closed in the default model.
- methionine [cytosol] + Na+ [extracellular] + tryptophan [extracellular] => methionine [extracellular] + Na+ [cytosol] + tryptophan [cytosol]. MAR05666, encoded by SLC7A6 or SLC7A5. PMID 14770309, 14770310. Closed in the default model.
- methionine [extracellular] + Na+ [extracellular] + phenylalanine [cytosol] => methionine [cytosol] + Na+ [cytosol] + phenylalanine [extracellular]. MAR05652, encoded by SLC7A6 or SLC7A5. PMID 14770309, 14770310. Closed in the default model.
- methionine [cytosol] + Na+ [extracellular] + tyrosine [extracellular] => methionine [extracellular] + Na+ [cytosol] + tyrosine [cytosol]. MAR05696, encoded by SLC7A6. PMID 14770309, 14770310. Closed in the default model.
- methionine [extracellular] + Na+ [extracellular] + tyrosine [cytosol] => methionine [cytosol] + Na+ [cytosol] + tyrosine [extracellular]. MAR05653, encoded by SLC7A6 or SLC7A5. PMID 14770309, 14770310. Closed in the default model.
- methionine [cytosol] + Na+ [extracellular] + proline [extracellular] => methionine [extracellular] + Na+ [cytosol] + proline [cytosol]. MAR05741, encoded by SLC7A6. PMID 14770309, 14770310. Closed in the default model.
- methionine [extracellular] + Na+ [extracellular] + proline [cytosol] => methionine [cytosol] + Na+ [cytosol] + proline [extracellular]. MAR05656, encoded by SLC7A6 or SLC7A5. PMID 14770309, 14770310. Closed in the default model.
- methionine [cytosol] + Na+ [extracellular] + valine [extracellular] => methionine [extracellular] + Na+ [cytosol] + valine [cytosol]. MAR05771, encoded by SLC7A6. PMID 14770309, 14770310. Closed in the default model.
- methionine [extracellular] + Na+ [extracellular] + valine [cytosol] => methionine [cytosol] + Na+ [cytosol] + valine [extracellular]. MAR05658, encoded by SLC7A6 or SLC7A5. PMID 14770309, 14770310. Closed in the default model.
- methionine [cytosol] + Na+ [extracellular] + threonine [extracellular] => methionine [extracellular] + Na+ [cytosol] + threonine [cytosol]. MAR05786, encoded by SLC7A6. PMID 14770309, 14770310. Closed in the default model.
- methionine [extracellular] + Na+ [extracellular] + threonine [cytosol] => methionine [cytosol] + Na+ [cytosol] + threonine [extracellular]. MAR05659, encoded by SLC7A6 or SLC7A5. PMID 14770309, 14770310. Closed in the default model.
- methionine [cytosol] + ornithine [extracellular] => methionine [extracellular] + ornithine [cytosol]. MAR05943, encoded by SLC7A9 and SLC7A6 and SLC3A1. PMID 14770309, 14770310. Closed in the default model.
- chloride [extracellular] + methionine [extracellular] + 2 Na+ [extracellular] => chloride [cytosol] + methionine [cytosol] + 2 Na+ [cytosol]. MAR09597, encoded by SLC6A9 or SLC6A14. Closed in the default model.
- methionine [cytosol] => methionine [mitochondria]. MAR05112, no gene assigned. PMID 911815, 12930836, 16288981.
- arginine [cytosol] + H+ [extracellular] + methionine [extracellular] => arginine [extracellular] + H+ [cytosol] + methionine [cytosol]. Transport of Methionine by Y+Lat1 Or Y+Lat2 with Symporter of H, encoded by (SLC7A6 and SLC3A2) or (SLC7A7 and SLC3A2). PMID 11546643, 18195088.
- chloride [extracellular] + methionine [extracellular] + Na+ [extracellular] => chloride [cytosol] + methionine [cytosol] + Na+ [cytosol]. Methionine Transport by B0At3, encoded by CLTRN and SLC6A18. Closed in the default model.
- Na+ [extracellular] + ornithine [cytosol] + phenylalanine [extracellular] => Na+ [cytosol] + ornithine [extracellular] + phenylalanine [cytosol]. MAR05859, encoded by SLC7A6. PMID 14770309, 14770310. Closed in the default model.
- ornithine [extracellular] + serine [cytosol] => ornithine [cytosol] + serine [extracellular]. MAR05942, encoded by SLC7A9 and SLC7A6 and SLC3A1. PMID 14770309, 14770310. Closed in the default model.
- Na+ [extracellular] + ornithine [cytosol] + tyrosine [extracellular] => Na+ [cytosol] + ornithine [extracellular] + tyrosine [cytosol]. MAR05864, encoded by SLC7A6. PMID 14770309, 14770310. Closed in the default model.
- ornithine [extracellular] + tryptophan [cytosol] => ornithine [cytosol] + tryptophan [extracellular]. MAR05944, encoded by SLC7A9 and SLC7A6 and SLC3A1. PMID 14770309, 14770310. Closed in the default model.
- Na+ [extracellular] + ornithine [cytosol] + proline [extracellular] => Na+ [cytosol] + ornithine [extracellular] + proline [cytosol]. MAR05879, encoded by SLC7A6. PMID 14770309, 14770310. Closed in the default model.
- ornithine [extracellular] + phenylalanine [cytosol] => ornithine [cytosol] + phenylalanine [extracellular]. MAR05945, encoded by SLC7A9 and SLC7A6 and SLC3A1. PMID 14770309, 14770310. Closed in the default model.
- Na+ [extracellular] + ornithine [cytosol] + valine [extracellular] => Na+ [cytosol] + ornithine [extracellular] + valine [cytosol]. MAR05889, encoded by SLC7A6. PMID 14770309, 14770310. Closed in the default model.
- ornithine [extracellular] + tyrosine [cytosol] => ornithine [cytosol] + tyrosine [extracellular]. MAR05946, encoded by SLC7A9 and SLC7A6 and SLC3A1. PMID 14770309, 14770310. Closed in the default model.
- Na+ [extracellular] + ornithine [cytosol] + threonine [extracellular] => Na+ [cytosol] + ornithine [extracellular] + threonine [cytosol]. MAR05894, encoded by SLC7A6. PMID 14770309, 14770310. Closed in the default model.
- ornithine [extracellular] + proline [cytosol] => ornithine [cytosol] + proline [extracellular]. MAR05949, encoded by SLC7A9 and SLC7A6 and SLC3A1. PMID 14770309, 14770310. Closed in the default model.
- lysine [mitochondria] + ornithine [cytosol] + H+ [inner mitochondria] => H+ [mitochondria] + lysine [cytosol] + ornithine [mitochondria]. MAR06301, encoded by SLC25A15 or SLC25A2. PMID 14598172. Closed in the default model.
- lysine [cytosol] + Na+ [extracellular] + proline [extracellular] => lysine [extracellular] + Na+ [cytosol] + proline [cytosol]. MAR05877, encoded by SLC7A6. PMID 14770309, 14770310. Closed in the default model.
- lysine [extracellular] + proline [cytosol] => lysine [cytosol] + proline [extracellular]. MAR05917, encoded by SLC7A9 and SLC7A6 and SLC3A1. PMID 14770309, 14770310. Closed in the default model.
- lysine [cytosol] + Na+ [extracellular] + valine [extracellular] => lysine [extracellular] + Na+ [cytosol] + valine [cytosol]. MAR05887, encoded by SLC7A6. PMID 14770309, 14770310. Closed in the default model.
- lysine [extracellular] + valine [cytosol] => lysine [cytosol] + valine [extracellular]. MAR05919, encoded by SLC7A9 and SLC7A6 and SLC3A1. PMID 14770309, 14770310. Closed in the default model.
- lysine [cytosol] + Na+ [extracellular] + threonine [extracellular] => lysine [extracellular] + Na+ [cytosol] + threonine [cytosol]. MAR05892, encoded by SLC7A6. PMID 14770309, 14770310. Closed in the default model.
- lysine [extracellular] + threonine [cytosol] => lysine [cytosol] + threonine [extracellular]. MAR05920, encoded by SLC7A9 and SLC7A6 and SLC3A1. PMID 14770309, 14770310. Closed in the default model.
- lysine [cytosol] + ornithine [mitochondria] + H+ [inner mitochondria] => H+ [mitochondria] + lysine [mitochondria] + ornithine [cytosol]. MAR06302, encoded by SLC25A15 or SLC25A2. PMID 14598172. Closed in the default model.
- H+ [cytosol] + lysine [mitochondria] => H+ [mitochondria] + lysine [cytosol]. MAR06321, encoded by SLC25A15 or SLC25A2. PMID 14598172, 8132483. Closed in the default model.
- lysine [cytosol] => lysine [peroxisome]. MAR08016, no gene assigned.
- lysine [cytosol] <=> lysine [nucleus]. MAR08918, no gene assigned.
- threonine [extracellular] => threonine [cytosol]. MAR05091, encoded by (SLC7A8 and SLC3A2) or SLC7A2 or SLC7A5 or SLC36A1 or SLC7A10 or SLC7A1 or SLC43A1 or SLC7A7 or SLC7A3 or SLC43A2. PMID 12930836, 16288981, 911815, 10049700, 10574970, 11389679, 11557028, 11564694, 12824232, 14574404. Closed in the default model.
- serine [cytosol] + threonine [extracellular] <=> serine [extracellular] + threonine [cytosol]. MAR05509, encoded by SLC7A5. PMID 14770309, 14770310.